Cofactor and Prosthetic Group Biosynthesis in an organism or community that the file does not name
Subsystem of bin30.fa_assembly.RAST.mdl (vicru93/Community-scale-metabolic-modelling-in-AD), a genome-scale metabolic model of an organism or community that the file does not name. It holds 5 reactions.
The model file names no subsystems; reactions are grouped by the subsystem or pathway that their identifiers have in BiGG, VMH, KEGG or MetaCyc, so a group may be only a fragment of its pathway.

reaction | equation | compartment | EC | gene rule | PMID
rxn02898_c0: O-Succinylbenzoyl-CoA 1,4-dihydroxy-2-naphthoate-lyase | Succinylbenzoyl-CoA → CoA + 1-4-Dihydroxy-2-naphthoate | cytosol | 4.1.3.36 | - | -
rxn09043_c0: 2-octaprenyl-6-methoxyphenol hydroxylase (anaerobic) | 2-Octaprenyl-6-methoxyphenol + 3 H2O + 2 ATP + NAD → 2-Octaprenyl-6-methoxy-1,4-benzoquinol + NADH + 2 ADP + 2 Phosphate + 3 H+ | cytosol | - | - | -
rxn05293_c0: 2C-methyl-D-erythritol 2,4 cyclodiphosphate dehydratase | 2-C-methyl-D-erythritol2-4-cyclodiphosphate + NADH + H+ → 1-Hydroxy-2-methyl-2-butenyl 4-diphosphate + H2O + NAD | cytosol | - | - | -
rxn09180_c0: protoporphyrinogen oxidase (anaerobic) | ProtoporphyrinogenIX + 3 Fumarate → Protoporphyrin + 3 Succinate | cytosol | 1.3.3.4 | - | -
rxn09041_c0: 2-Octaprenyl-3-methyl-6-methoxy-1,4-benzoquinol hydroxylase (anaerobic) | 2-Octaprenyl3-methyl-6-methoxy- 1,4-benzoquinol + 3 H2O + 2 ATP + NAD → NADH + 2 ADP + 2 Phosphate + 3 H+ + 2-Octaprenyl-3-methyl-5-hydroxy-6-methoxy-1,4-benzoquinol | cytosol | - | - | -